purine deoxyribonucleosides degradation II in an organism or community that the file does not name
Subsystem of R_gnavus (DriesClose/Validation-PaRMMoSaHN), a genome-scale metabolic model of an organism or community that the file does not name. It holds 13 reactions and 4 genes.

1. Adenosine aminohydrolase, EC 3.5.4.4
   H2O + H+ + Adenosine → NH3 + Inosine  (cytosol)
   Genes: BPNJPA_00375
   KEGG R01560; MetaNetX MNXR95432

2. inosine:phosphate alpha-D-ribosyltransferase, EC 2.4.2.1
   Phosphate + Inosine ⇌ Ribose 1-phosphate + HYXN  (cytosol)
   Genes: BPNJPA_00385 or BPNJPA_04320
   KEGG R01863; MetaNetX MNXR103347

3. Deoxyinosine:orthophosphate ribosyltransferase, EC 2.4.2.2, 2.4.2.4
   Phosphate + Deoxyinosine ⇌ HYXN + deoxyribose-1-phosphate  (cytosol)
   Genes: BPNJPA_00385 or BPNJPA_00405 or BPNJPA_04320
   KEGG R02748; MetaNetX MNXR103348

4. Deoxyguanosine:orthophosphate ribosyltransferase, EC 2.4.2.2, 2.4.2.4
   Phosphate + Deoxyguanosine ⇌ Guanine + deoxyribose-1-phosphate  (cytosol)
   Genes: BPNJPA_00385 or BPNJPA_00405 or BPNJPA_04320
   KEGG R01969; MetaNetX MNXR103346

5. guanosine:phosphate alpha-D-ribosyltransferase, EC 2.4.2.1
   Phosphate + Guanosine ⇌ Ribose 1-phosphate + Guanine  (cytosol)
   Genes: BPNJPA_00385 or BPNJPA_04320
   KEGG R02147; MetaNetX MNXR103345

6. Adenosine:phosphate alpha-D-ribosyltransferase, EC 2.4.2.1
   Phosphate + Adenosine ⇌ Adenine + Ribose 1-phosphate  (cytosol)
   Genes: BPNJPA_00385 or BPNJPA_04320
   KEGG R01561; MetaNetX MNXR103343

7. Deoxyadenosine:orthophosphate ribosyltransferase, EC 2.4.2.1
   Phosphate + Deoxyadenosine ⇌ Adenine + deoxyribose-1-phosphate  (cytosol)
   Genes: BPNJPA_00385 or BPNJPA_04320
   KEGG R02557; MetaNetX MNXR103344

8. deoxyuridine:orthophosphate 2-deoxy-D-ribosyltransferase, EC 2.4.2.2, 2.4.2.4
   Phosphate + Deoxyuridine ⇌ Uracil + deoxyribose-1-phosphate  (cytosol)
   Genes: BPNJPA_00385 or BPNJPA_00405 or BPNJPA_04320
   KEGG R02484; MetaNetX MNXR97818

9. purine-nucleoside:phosphate ribosyltransferase, EC 2.4.2.1
   Phosphate + Nebularine ⇌ Ribose 1-phosphate + Purine  (cytosol)
   Genes: BPNJPA_00385 or BPNJPA_04320
   KEGG R08368; MetaNetX MNXR103350

10. N-Ribosylnicotinamide:orthophosphate ribosyltransferase, EC 2.4.2.1
   Phosphate + N-Ribosylnicotinamide → H+ + Ribose 1-phosphate + Nicotinamide  (cytosol)
   Genes: BPNJPA_00385 or BPNJPA_04320
   KEGG R02294; MetaNetX MNXR103048

11. Nicotinate D-ribonucleoside:orthophosphate ribosyltransferase, EC 2.4.2.1
   Phosphate + Nicotinate D-ribonucleoside → H+ + Ribose 1-phosphate + Niacin  (cytosol)
   Genes: BPNJPA_00385 or BPNJPA_04320
   KEGG R02295; MetaNetX MNXR102011

12. Xanthosine:orthophosphate ribosyltransferase, EC 2.4.2.1
   Phosphate + Xanthosine → Ribose 1-phosphate + XAN  (cytosol)
   Genes: BPNJPA_00385 or BPNJPA_04320
   KEGG R02297; MetaNetX MNXR103349

13. Deoxyadenosine aminohydrolase, EC 3.5.4.4
   H2O + H+ + Deoxyadenosine → NH3 + Deoxyinosine  (cytosol)
   Genes: BPNJPA_00375
   KEGG R02556; MetaNetX MNXR97076